De Novo Triacylglycerol Biosynthesis TG(i-20:0/a-25:0/a-17:0) (SMP0040345, PW041249)

Organism: Homo sapiens
Category: Metabolite Pathway / Metabolic

Description
A triglyceride (TG, triacylglycerol, TAG, or triacylglyceride) is an ester derived from glycerol and three fatty acids. Triglycerides are the main constituents of body fat in humans and other animals, as well as vegetable fat. They are also present in the blood to enable the bidirectional transference of adipose fat and blood glucose from the liver, and are a major component of human skin oils. (Wikipedia) De novo biosynthesis of triglycerides is also known as the phosphatidic acid pathway, and it is mainly associated with the liver and adipose tissue. All membrane-localized enzymes are coloured dark green in the image. First, dihydroxyacetone phosphate (or glycerone phosphate) from glycolysis is used by the cytosolic enzyme glycerol-3-phosphate dehydrogenase [NAD(+)] to synthesize sn-glycerol 3-phosphate. Second, the mitochondrial outer membrane enzyme glycerol-3-phosphate acyltransferase esterifies an acyl-group to the sn-1 position of sn-glycerol 3-phosphate to form 1-acyl-sn-glycerol 3-phosphate (lysophosphatidic acid or LPA). The next three steps are localized to the endoplasmic reticulum membrane. The enzyme 1-acyl-sn-glycerol-3-phosphate acyltransferase converts LPA into phosphatidic acid (1,2-diacyl-sn-glycerol 3-phosphate) by esterifying an acyl-group to the sn-2 position of the glycerol backbone. Next, magnesium-dependent phosphatidate phosphatase catalyzes the conversion of phosphatidic acid into diacylglycerol. Last, the enzyme diacylglycerol O-acyltransferase synthesizes triacylglycerol from diacylglycerol and a fatty acyl-CoA.

Reactions and transport
1. NADH + Dihydroxyacetone phosphate + Hydrogen Ion => NAD + Glycerol 3-phosphate; enzyme: Glycerol-3-phosphate dehydrogenase [NAD(+)], cytoplasmic (GPD1)
2. Isoeicosanoyl-CoA + Glycerol 3-phosphate => Coenzyme A + LPA(i-20:0/0:0); enzyme: Glycerol-3-phosphate acyltransferase 1, mitochondrial (GPAM)
3. LPA(i-20:0/0:0) + Anteisopentacosanoyl-CoA => Coenzyme A + PA(i-20:0/a-25:0); enzyme: 1-acyl-sn-glycerol-3-phosphate acyltransferase alpha (AGPAT1)
4. Water + PA(i-20:0/a-25:0) => DG(i-20:0/a-25:0/0:0) + Phosphate; enzyme: Phosphatidate phosphatase LPIN1 (LPIN1)
5. Anteisoheptadecanoyl-CoA + DG(i-20:0/a-25:0/0:0) => Coenzyme A + TG(i-20:0/a-25:0/a-17:0); enzyme: Diacylglycerol O-acyltransferase 1 (DGAT1)

Linked pathways
Glycolysis via Dihydroxyacetone phosphate

Proteins
Glycerol-3-phosphate acyltransferase 1, mitochondrial (GPAM, Q9HCL2); Glycerol-3-phosphate dehydrogenase [NAD(+)], cytoplasmic (GPD1, P21695); 1-acyl-sn-glycerol-3-phosphate acyltransferase alpha (AGPAT1, Q99943); Diacylglycerol O-acyltransferase 1 (DGAT1, O75907); Phosphatidate phosphatase LPIN1 (LPIN1, Q14693)

Metabolites
Anteisoheptadecanoyl-CoA; Anteisopentacosanoyl-CoA; Coenzyme A; DG(i-20:0/a-25:0/0:0); Dihydroxyacetone phosphate; Glycerol 3-phosphate; Hydrogen Ion; Isoeicosanoyl-CoA; LPA(i-20:0/0:0); NAD; NADH; PA(i-20:0/a-25:0); Phosphate; TG(i-20:0/a-25:0/a-17:0); Water

References
PMID 18238778, PMID 21873652, PMID 16214399, PMID 8944226, PMID 24549054, PMID 7772607, PMID 14702039, PMID 17974005